Pathway: Metabolic pathways - Escherichia ruysiae (part 5 of 10)
KEGG pathway eruy01100
Organism: Escherichia ruysiae (Prokaryotes > Bacteria > Enterobacteria > Escherichia)
Projected from a reference pathway through KEGG orthologs, so not all of it need apply to this organism.

Aerobactin biosynthesis, lysine => aerobactin (module M00918, complete in this genome):
3. N6-Acetyl-N6-hydroxy-L-lysine + Citrate <=> N2-Citryl-N6-acetyl-N6-hydroxy-L-lysine. Citrate + N6-Acetyl-N6-hydroxy-L-lysine + ATP <=> N2-Citryl-N6-acetyl-N6-hydroxy-L-lysine + AMP + Diphosphate (R10090, EC 6.3.2.38). Catalysed by N2-citryl-N6-acetyl-N6-hydroxylysine synthase: iucA (OSH18_13375).
4. N2-Citryl-N6-acetyl-N6-hydroxy-L-lysine <=> Aerobactin. N2-Citryl-N6-acetyl-N6-hydroxy-L-lysine + N6-Acetyl-N6-hydroxy-L-lysine + ATP <=> Aerobactin + AMP + Diphosphate (R10091, EC 6.3.2.39). Catalysed by aerobactin synthase: iucC (OSH18_13365).

Thiamine salvage pathway, HMP/HET => TMP (module M00899, complete in this genome):
1. 5-(2-Hydroxyethyl)-4-methylthiazole <=> 4-Methyl-5-(2-phosphooxyethyl)thiazole. ATP + 5-(2-Hydroxyethyl)-4-methylthiazole <=> ADP + 4-Methyl-5-(2-phosphooxyethyl)thiazole (R04448, EC 2.7.1.50). Catalysed by hydroxyethylthiazole kinase: thiM (OSH18_20755).
2. New starting compound: 4-Amino-5-hydroxymethyl-2-methylpyrimidine <=> 4-Amino-2-methyl-5-(phosphooxymethyl)pyrimidine. ATP + 4-Amino-5-hydroxymethyl-2-methylpyrimidine <=> ADP + 4-Amino-2-methyl-5-(phosphooxymethyl)pyrimidine (R03471, EC 2.7.1.49). Catalysed by hydroxymethylpyrimidine/phosphomethylpyrimidine kinase: thiD.
3. 4-Amino-2-methyl-5-(phosphooxymethyl)pyrimidine <=> 4-Amino-5-hydroxymethyl-2-methylpyrimidine diphosphate. Reaction R04509 (thiD), as in step 7 of module M00127.
4. 4-Amino-5-hydroxymethyl-2-methylpyrimidine diphosphate + 4-Methyl-5-(2-phosphooxyethyl)thiazole <=> Thiamin monophosphate. 4-Amino-5-hydroxymethyl-2-methylpyrimidine diphosphate + 4-Methyl-5-(2-phosphooxyethyl)thiazole <=> Diphosphate + Thiamin monophosphate (R03223, EC 2.5.1.3). Catalysed by thiamine-phosphate pyrophosphorylase: thiE.

dTDP-D-Fuc4NAc biosynthesis, Glc-1P => dTDP-D-Fuc4NAc (module M01025, complete in this genome):
1. D-Glucose 1-phosphate <=> dTDP-glucose. Reaction R02328 (rfbA), as in step 1 of module M00793.
2. dTDP-glucose <=> dTDP-4-oxo-6-deoxy-D-glucose. Reaction R06513 (rfbB), as in step 2 of module M00793.
3. dTDP-4-oxo-6-deoxy-D-glucose <=> dTDP-4-amino-4,6-dideoxy-D-galactose. dTDP-4-amino-4,6-dideoxy-D-galactose + 2-Oxoglutarate <=> dTDP-4-oxo-6-deoxy-D-glucose + L-Glutamate (R04438, EC 2.6.1.59). Catalysed by dTDP-4-amino-4,6-dideoxygalactose transaminase: rffA (OSH18_12675).
4. dTDP-4-amino-4,6-dideoxy-D-galactose <=> dTDP-4-acetamido-4,6-dideoxy-alpha-D-galactose. Acetyl-CoA + dTDP-4-amino-4,6-dideoxy-D-galactose <=> CoA + dTDP-4-acetamido-4,6-dideoxy-alpha-D-galactose (R10142, EC 2.3.1.210). Catalysed by dTDP-4-amino-4,6-dideoxy-D-galactose acyltransferase: rffC (OSH18_12680).

Serine biosynthesis, glycerate-3P => serine (module M00020, complete in this genome):
1. 3-Phospho-D-glycerate <=> 3-Phosphonooxypyruvate. 3-Phospho-D-glycerate + NAD+ <=> 3-Phosphonooxypyruvate + NADH + H+ (R01513, EC 1.1.1.95). Catalysed by D-3-phosphoglycerate dehydrogenase / 2-oxoglutarate reductase: serA (OSH18_17230).
2. 3-Phosphonooxypyruvate <=> O-Phospho-L-serine. O-Phospho-L-serine + 2-Oxoglutarate <=> 3-Phosphonooxypyruvate + L-Glutamate (R04173, EC 2.6.1.52). Catalysed by phosphoserine aminotransferase: serC.
3. O-Phospho-L-serine <=> L-Serine. O-Phospho-L-serine + H2O <=> L-Serine + Orthophosphate (R00582, EC 3.1.3.3). Catalysed by phosphoserine phosphatase: serB (OSH18_09655).

Phenylalanine biosynthesis, chorismate => phenylpyruvate => phenylalanine (module M00024, complete in this genome):
1. Chorismate <=> Prephenate (R01715, EC 5.4.99.5). Catalysed by chorismate mutase / prephenate dehydratase: pheA (OSH18_18550); chorismate mutase / prephenate dehydrogenase: tyrA (OSH18_18545).
2. Prephenate <=> Phenylpyruvate. Prephenate <=> Phenylpyruvate + H2O + CO2 (R01373, EC 4.2.1.51). Catalysed by chorismate mutase / prephenate dehydratase: pheA.
3. Phenylpyruvate <=> L-Phenylalanine. L-Phenylalanine + 2-Oxoglutarate <=> Phenylpyruvate + L-Glutamate (R00694, EC 2.6.1.1, 2.6.1.57, 2.6.1.9). Catalysed by aspartate aminotransferase: aspC (OSH18_04995); histidinol-phosphate aminotransferase: hisC; aromatic-amino-acid transaminase: tyrB (OSH18_14700).

Tyrosine biosynthesis, chorismate => HPP => tyrosine (module M00025, complete in this genome):
1. Chorismate <=> Prephenate. Reaction R01715 (pheA, tyrA), as in step 1 of module M00024.
2. Prephenate <=> 3-(4-Hydroxyphenyl)pyruvate. Prephenate + NAD+ <=> 3-(4-Hydroxyphenyl)pyruvate + CO2 + NADH + H+ (R01728, EC 1.3.1.12). Catalysed by chorismate mutase / prephenate dehydrogenase: tyrA.
3. 3-(4-Hydroxyphenyl)pyruvate <=> L-Tyrosine. L-Tyrosine + 2-Oxoglutarate <=> 3-(4-Hydroxyphenyl)pyruvate + L-Glutamate (R00734, EC 2.6.1.1, 2.6.1.57, 2.6.1.9). Catalysed by aspartate aminotransferase: aspC; histidinol-phosphate aminotransferase: hisC; aromatic-amino-acid transaminase: tyrB.

Proline biosynthesis, glutamate => proline (module M00015, complete in this genome):
1. L-Glutamate <=> L-Glutamyl 5-phosphate. ATP + L-Glutamate <=> ADP + L-Glutamyl 5-phosphate (R00239, EC 2.7.2.11). Catalysed by glutamate 5-kinase: proB (OSH18_08290).
2. L-Glutamyl 5-phosphate <=> L-Glutamate 5-semialdehyde. L-Glutamate 5-semialdehyde + Orthophosphate + NADP+ <=> L-Glutamyl 5-phosphate + NADPH + H+ (R03313, EC 1.2.1.41). Catalysed by glutamate-5-semialdehyde dehydrogenase: proA (OSH18_08285).
3. L-Glutamate 5-semialdehyde <=> (S)-1-Pyrroline-5-carboxylate. L-Glutamate 5-semialdehyde <=> (S)-1-Pyrroline-5-carboxylate + H2O (R03314). Non-enzymatic.
4. (S)-1-Pyrroline-5-carboxylate <=> L-Proline. L-Proline + NADP+ <=> (S)-1-Pyrroline-5-carboxylate + NADPH + H+ (R01251, EC 1.5.1.2). Catalysed by pyrroline-5-carboxylate reductase: proC (OSH18_07545).

Phosphatidylethanolamine (PE) biosynthesis, PA => PS => PE (module M00093, complete in this genome):
1. Phosphatidate <=> CDP-diacylglycerol. CTP + Phosphatidate <=> Diphosphate + CDP-diacylglycerol (R01799, EC 2.7.7.41). Catalysed by phosphatidate cytidylyltransferase: cdsA (OSH18_08740).
2. CDP-diacylglycerol <=> Phosphatidylserine. CDP-diacylglycerol + L-Serine <=> CMP + Phosphatidylserine (R01800, EC 2.7.8.8). Catalysed by CDP-diacylglycerol---serine O-phosphatidyltransferase: pssA (OSH18_18620).
3. Phosphatidylserine <=> Phosphatidylethanolamine. Phosphatidylserine <=> Phosphatidylethanolamine + CO2 (R02055, EC 4.1.1.65). Catalysed by phosphatidylserine decarboxylase: asd (OSH18_15140).

Arginine biosynthesis, ornithine => arginine (module M00844, complete in this genome):
1. Carbamoyl phosphate + L-Ornithine <=> L-Citrulline. Carbamoyl phosphate + L-Ornithine <=> Orthophosphate + L-Citrulline (R01398, EC 2.1.3.3). Catalysed by ornithine carbamoyltransferase: argF (OSH18_15615).
2. L-Citrulline + L-Aspartate <=> N-(L-Arginino)succinate. ATP + L-Citrulline + L-Aspartate <=> AMP + Diphosphate + N-(L-Arginino)succinate (R01954, EC 6.3.4.5). Catalysed by argininosuccinate synthase: argG (OSH18_15780).
3. N-(L-Arginino)succinate <=> L-Arginine + Fumarate. N-(L-Arginino)succinate <=> Fumarate + L-Arginine (R01086, EC 4.3.2.1). Catalysed by argininosuccinate lyase: argH (OSH18_14120).

GDP-Man biosynthesis, Fru-6P => GDP-Man (module M01000, complete in this genome):
1. D-Fructose 6-phosphate <=> D-Mannose 6-phosphate. D-Mannose 6-phosphate <=> D-Fructose 6-phosphate (R00772, EC 5.3.1.8). Catalysed by mannose-6-phosphate isomerase: manA (OSH18_02780).
2. D-Mannose 6-phosphate <=> D-Mannose 1-phosphate (R01818, EC 5.4.2.8). Catalysed by phosphomannomutase: cpsG (OSH18_00335).
3. D-Mannose 1-phosphate <=> GDP-mannose. GTP + D-Mannose 1-phosphate <=> Diphosphate + GDP-mannose (R00885, EC 2.7.7.13). Catalysed by mannose-1-phosphate guanylyltransferase: cpsB (OSH18_00330).

Cysteine biosynthesis, serine => cysteine (module M00021, complete in this genome):
1. L-Serine <=> O-Acetyl-L-serine. L-Serine + Acetyl-CoA <=> O-Acetyl-L-serine + CoA (R00586, EC 2.3.1.30). Catalysed by serine O-acetyltransferase: cysE (OSH18_13675).
2. O-Acetyl-L-serine + Hydrogen sulfide <=> L-Cysteine. O-Acetyl-L-serine + Hydrogen sulfide <=> L-Cysteine + Acetate (R00897, EC 2.5.1.47). Catalysed by cysteine synthase: cysK (OSH18_19375).

C10-C20 isoprenoid biosynthesis, bacteria (module M00364, complete in this genome):
1. Dimethylallyl diphosphate + Isopentenyl diphosphate <=> Geranyl diphosphate. Dimethylallyl diphosphate + Isopentenyl diphosphate <=> Diphosphate + Geranyl diphosphate (R01658, EC 2.5.1.1). Catalysed by farnesyl diphosphate synthase: ispA (OSH18_07380).
2. Geranyl diphosphate + Isopentenyl diphosphate <=> trans,trans-Farnesyl diphosphate. Geranyl diphosphate + Isopentenyl diphosphate <=> Diphosphate + trans,trans-Farnesyl diphosphate (R02003, EC 2.5.1.10). Catalysed by farnesyl diphosphate synthase: ispA.
3. trans,trans-Farnesyl diphosphate + Isopentenyl diphosphate <=> Geranylgeranyl diphosphate. Reaction R02061. No gene is listed for this step.

Glutathione biosynthesis, glutamate => glutathione (module M00118, complete in this genome):
1. L-Glutamate <=> gamma-L-Glutamyl-L-cysteine. ATP + L-Glutamate + L-Cysteine <=> ADP + Orthophosphate + gamma-L-Glutamyl-L-cysteine (R00894, EC 6.3.2.2). Catalysed by glutamate---cysteine ligase: gshA (OSH18_18220); glutamate---cysteine ligase / carboxylate-amine ligase: OSH18_06735.
2. gamma-L-Glutamyl-L-cysteine <=> Glutathione. ATP + gamma-L-Glutamyl-L-cysteine + Glycine <=> ADP + Orthophosphate + Glutathione (R00497, EC 6.3.2.3). Catalysed by glutathione synthase: gshB (OSH18_17045).

Phosphate acetyltransferase-acetate kinase pathway, acetyl-CoA => acetate (module M00579, complete in this genome):
1. Acetyl-CoA <=> Acetyl phosphate. Acetyl-CoA + Orthophosphate <=> CoA + Acetyl phosphate (R00230, EC 2.3.1.8). Catalysed by phosphotransacetylase: pta (OSH18_19215); phosphate acetyltransferase: pta (OSH18_19850).
2. Acetyl phosphate <=> Acetate. ATP + Acetate <=> ADP + Acetyl phosphate (R00315, EC 2.7.2.1). Catalysed by acetate kinase: ackA (OSH18_19855).

Glycogen degradation, glycogen => glucose-6P (module M00855, complete in this genome):
1. Starch <=> D-Glucose 1-phosphate. Starch + Orthophosphate <=> Amylose + D-Glucose 1-phosphate (R02111, EC 2.4.1.1). Catalysed by glycogen phosphorylase: malP (OSH18_11245), glgP (OSH18_11300); 4-alpha-glucanotransferase: malQ (OSH18_11240); glycogen debranching enzyme: glgX (OSH18_11315).
2. D-Glucose 1-phosphate <=> D-Glucose 6-phosphate (R08639, EC 5.4.2.2). Catalysed by phosphoglucomutase: pgm (OSH18_06230).

Proline degradation, proline => glutamate (module M00970, complete in this genome):
1. L-Proline <=> (S)-1-Pyrroline-5-carboxylate. L-Proline + Quinone <=> (S)-1-Pyrroline-5-carboxylate + Hydroquinone (R01253, EC 1.5.5.2). Catalysed by RHH-type transcriptional regulator, proline utilization regulon repressor / proline dehydrogenase / delta 1-pyrroline-5-carboxylate dehydrogenase: putA (OSH18_04645).
2. (S)-1-Pyrroline-5-carboxylate <=> L-Glutamate 5-semialdehyde. L-Glutamate 5-semialdehyde <=> (S)-1-Pyrroline-5-carboxylate + H2O (R03314). Non-enzymatic.
3. L-Glutamate 5-semialdehyde <=> L-Glutamate. L-Glutamate 5-semialdehyde + NADP+ + H2O <=> L-Glutamate + NADPH + H+ (R13148, EC 1.2.1.88). Catalysed by RHH-type transcriptional regulator, proline utilization regulon repressor / proline dehydrogenase / delta 1-pyrroline-5-carboxylate dehydrogenase: putA.

GDP-L-Fuc biosynthesis, GDP-Man => GDP-L-Fuc (module M01016, complete in this genome):
1. GDP-mannose <=> GDP-4-dehydro-6-deoxy-D-mannose. GDP-mannose <=> GDP-4-dehydro-6-deoxy-D-mannose + H2O (R00888, EC 4.2.1.47). Catalysed by GDPmannose 4,6-dehydratase: gmd (OSH18_00310).
2. GDP-4-dehydro-6-deoxy-D-mannose <=> GDP-L-fucose. GDP-L-fucose + NADP+ <=> GDP-4-dehydro-6-deoxy-D-mannose + NADPH + H+ (R05692, EC 1.1.1.271). Catalysed by GDP-L-fucose synthase: fcl (OSH18_00315).

UDP-ManNAcA biosynthesis, UDP-GlcNAc => UDP-ManNAcA (module M01014, complete in this genome):
1. UDP-N-acetyl-alpha-D-glucosamine <=> UDP-N-acetyl-D-mannosamine (R00420, EC 5.1.3.14). Catalysed by UDP-N-acetylglucosamine 2-epimerase (non-hydrolysing): wecB (OSH18_12690), wecB (OSH18_16815).
2. UDP-N-acetyl-D-mannosamine <=> UDP-N-acetyl-D-mannosaminouronate. UDP-N-acetyl-D-mannosamine + 2 NAD+ + H2O <=> UDP-N-acetyl-D-mannosaminouronate + 2 NADH + 2 H+ (R03317, EC 1.1.1.336). Catalysed by UDP-N-acetyl-D-mannosaminuronic acid dehydrogenase: wecC (OSH18_12685), wecC (OSH18_16820).

Reductive citrate cycle (Arnon-Buchanan cycle) (module M00173, partly present):
1. Acetyl-CoA <=> Pyruvate. Reaction R01196 (nifJ), as in the alternative to steps 1-3 of module M00307. Alternatively: Reaction R10866 (nifJ), as in the alternative to steps 1-3 of module M00307.
2. Pyruvate <=> Phosphoenolpyruvate. ATP + Pyruvate + H2O <=> AMP + Phosphoenolpyruvate + Orthophosphate (R00199, EC 2.7.9.2). Catalysed by pyruvate, water dikinase: ppsA (OSH18_03245).
3. Phosphoenolpyruvate <=> Oxaloacetate. Orthophosphate + Oxaloacetate <=> H2O + Phosphoenolpyruvate + CO2 (R00345, EC 4.1.1.31). Catalysed by phosphoenolpyruvate carboxylase: ppc (OSH18_14100).
4. Oxaloacetate <=> (S)-Malate. Reaction R00342 (mdh), as in step 10 of module M00009.
5. (S)-Malate <=> Fumarate. Reaction R01082 (fumD, fumB, fumC, fumE), as in step 9 of module M00009.
6. Fumarate <=> Succinate. Reaction R02164 (sdhA, sdhB, sdhC, sdhD, frdA, frdB, frdC, frdD), as in step 8 of module M00009.
7. Succinate <=> Succinyl-CoA. Reaction R00405 (sucD, sucC), as in step 7 of module M00009.
8. Succinyl-CoA <=> 2-Oxoglutarate. Reaction R01197. No gene is listed for this step.
9. 2-Oxoglutarate <=> Isocitrate. Reaction R00267 (icd), as in step 3 of module M00009.
10. Isocitrate <=> cis-Aconitate. Reaction R01900 (acnA, OSH18_05860, acnB), as in step 2 of module M00009.
11. cis-Aconitate <=> Citrate. Reaction R01325 (acnA, OSH18_05860, acnB), as in step 2 of module M00009.
12. Citrate <=> (3S)-Citryl-CoA. Reaction R01322. No gene is listed for this step.
13. (3S)-Citryl-CoA <=> Oxaloacetate + Acetyl-CoA. Reaction R00354. No gene is listed for this step.

Cobalamin biosynthesis, cobyrinate a,c-diamide => cobalamin (module M00122, partly present):
1. Cob(II)yrinate a,c diamide <=> Adenosyl cobyrinate a,c diamide. 2 ATP + 2 Cob(II)yrinate a,c diamide + [Reduced NADPH---hemoprotein reductase] <=> 2 Triphosphate + 2 Adenosyl cobyrinate a,c diamide + [Oxidized NADPH---hemoprotein reductase] (R12184, EC 2.5.1.17). Catalysed by cob(I)alamin adenosyltransferase: cobO (OSH18_01655).
2. Adenosyl cobyrinate a,c diamide <=> Adenosyl cobyrinate hexaamide. Reaction R05225. No gene is listed for this step.
3. Adenosyl cobyrinate hexaamide <=> Adenosyl cobinamide. Reaction R07302. No gene is listed for this step.
4. Adenosyl cobinamide <=> Adenosyl cobinamide phosphate. Adenosyl cobinamide + ATP <=> Adenosyl cobinamide phosphate + ADP (R05221, EC 2.7.1.156). Catalysed by adenosylcobinamide kinase / adenosylcobinamide-phosphate guanylyltransferase: cobU (OSH18_00630). Alternatively: Adenosyl cobinamide + GTP <=> Adenosyl cobinamide phosphate + GDP (R06558, EC 2.7.1.156). Catalysed by adenosylcobinamide kinase / adenosylcobinamide-phosphate guanylyltransferase: cobU.
5. Adenosyl cobinamide phosphate <=> Adenosine-GDP-cobinamide. Adenosyl cobinamide phosphate + GTP <=> Adenosine-GDP-cobinamide + Diphosphate (R05222, EC 2.7.7.62). Catalysed by adenosylcobinamide kinase / adenosylcobinamide-phosphate guanylyltransferase: cobU.
6. New starting compound: Dimethylbenzimidazole <=> N1-(5-Phospho-alpha-D-ribosyl)-5,6-dimethylbenzimidazole. Nicotinate D-ribonucleotide + Dimethylbenzimidazole <=> Nicotinate + N1-(5-Phospho-alpha-D-ribosyl)-5,6-dimethylbenzimidazole + H+ (R04148, EC 2.4.2.21). Catalysed by nicotinate-nucleotide--dimethylbenzimidazole phosphoribosyltransferase: cobT (OSH18_00640).
7. N1-(5-Phospho-alpha-D-ribosyl)-5,6-dimethylbenzimidazole <=> alpha-Ribazole. N1-(5-Phospho-alpha-D-ribosyl)-5,6-dimethylbenzimidazole + H2O <=> alpha-Ribazole + Orthophosphate (R04594, EC 3.1.3.73). Catalysed by alpha-ribazole phosphatase: OSH18_06425.
8. Adenosine-GDP-cobinamide + alpha-Ribazole <=> Cobamide coenzyme. Cobamide coenzyme + GMP <=> Adenosine-GDP-cobinamide + alpha-Ribazole (R05223, EC 2.7.8.26). Catalysed by adenosylcobinamide-GDP ribazoletransferase: cobS (OSH18_00635).

Lysine degradation, bacteria, L-lysine => glutarate => succinate/acetyl-CoA (module M00957, partly present):
1. L-Lysine <=> 5-Aminopentanamide. Reaction R00449. No gene is listed for this step.
2. 5-Aminopentanamide <=> 5-Aminopentanoate. Reaction R02273. No gene is listed for this step.
3. 5-Aminopentanoate <=> 5-Oxopentanoate. 5-Aminopentanoate + 2-Oxoglutarate <=> 5-Oxopentanoate + L-Glutamate (R02274, EC 2.6.1.48). Catalysed by 4-aminobutyrate aminotransferase / (S)-3-amino-2-methylpropionate transaminase / 5-aminovalerate transaminase: gabT.
4. 5-Oxopentanoate <=> Glutarate. 5-Oxopentanoate + NAD+ + H2O <=> Glutarate + NADH + H+ (R02401, EC 1.2.1.20). Catalysed by succinate-semialdehyde dehydrogenase / glutarate-semialdehyde dehydrogenase: gabD.
5. Glutarate + 2-Oxoglutarate <=> (S)-2-Hydroxyglutarate + Succinate. Glutarate + 2-Oxoglutarate + Oxygen <=> (S)-2-Hydroxyglutarate + Succinate + CO2 (R12216, EC 1.14.11.64). Catalysed by glutarate dioxygenase: glaH (OSH18_18385).
6. (S)-2-Hydroxyglutarate <=> 2-Oxoglutarate. (S)-2-Hydroxyglutarate + Quinone <=> 2-Oxoglutarate + Hydroquinone (R12217, EC 1.1.5.13). Catalysed by (S)-2-hydroxyglutarate dehydrogenase: lhgO (OSH18_18380).
7. From the product of step 4: Glutarate <=> Glutaryl-CoA. Reaction R13035. No gene is listed for this step.
8. Glutaryl-CoA <=> Crotonoyl-CoA. Reaction R02488. No gene is listed for this step.
9. Crotonoyl-CoA <=> (S)-3-Hydroxybutanoyl-CoA. Reaction R03026 (OSH18_15385, fadJ, fadB), as in step 26 of module M00087.
10. (S)-3-Hydroxybutanoyl-CoA <=> Acetoacetyl-CoA. Reaction R01975 (fadJ, fadB), as in step 27 of module M00087.
11. Acetoacetyl-CoA <=> Acetyl-CoA. Reaction R00238 (OSH18_17525, atoB, fadA, fadI), as in step 28 of module M00087.

Lysine degradation, bacteria, L-lysine => succinate (module M00956, partly present):
1. L-Lysine <=> Cadaverine. Reaction R00462. No gene is listed for this step.
2. Cadaverine <=> 5-Aminopentanal. Cadaverine + 2-Oxoglutarate <=> 5-Aminopentanal + L-Glutamate (R12214, EC 2.6.1.82). Catalysed by putrescine aminotransferase: ygjG (OSH18_16240).
3. 5-Aminopentanal <=> 5-Aminopentanoate. 5-Aminopentanal + NAD+ + H2O <=> 5-Aminopentanoate + NADH + H+ (R12215, EC 1.2.1.19). Catalysed by aminobutyraldehyde dehydrogenase: patD (OSH18_02240).
4. 5-Aminopentanoate <=> 5-Oxopentanoate. Reaction R02274 (gabT), as in step 3 of module M00957.
5. 5-Oxopentanoate <=> Glutarate. Reaction R02401 (gabD), as in step 4 of module M00957.
6. Glutarate + 2-Oxoglutarate <=> (S)-2-Hydroxyglutarate + Succinate. Reaction R12216 (glaH), as in step 5 of module M00957.
7. (S)-2-Hydroxyglutarate <=> 2-Oxoglutarate. Reaction R12217 (lhgO), as in step 6 of module M00957.

Ascorbate degradation, ascorbate => D-xylulose-5P (module M00550, partly present):
1. Ascorbate <=> L-Ascorbate 6-phosphate. Protein N(pi)-phospho-L-histidine + Ascorbate <=> Protein histidine + L-Ascorbate 6-phosphate (R07671, EC 2.7.1.194). Catalysed by ascorbate PTS system EIIB component: ulaB (OSH18_15315).
2. L-Ascorbate 6-phosphate <=> 3-Dehydro-L-gulonate 6-phosphate. L-Ascorbate 6-phosphate + H2O <=> 3-Dehydro-L-gulonate 6-phosphate (R07677, EC 3.1.1.-). Catalysed by L-ascorbate 6-phosphate lactonase: ulaG (OSH18_15305).
3. 3-Dehydro-L-gulonate 6-phosphate <=> L-Xylulose 5-phosphate. 3-Dehydro-L-gulonate 6-phosphate + H+ <=> L-Xylulose 5-phosphate + CO2 (R07125, EC 4.1.1.85). Catalysed by 3-dehydro-L-gulonate-6-phosphate decarboxylase: ulaD (OSH18_12120), ulaD (OSH18_15325).
4. L-Xylulose 5-phosphate <=> L-Ribulose 5-phosphate. L-Ribulose 5-phosphate <=> L-Xylulose 5-phosphate (R03244, EC 5.1.3.22). Catalysed by L-ribulose-5-phosphate 3-epimerase: OSH18_12125, ulaE (OSH18_15330).
5. L-Ribulose 5-phosphate <=> D-Xylulose 5-phosphate (R05850, EC 5.1.3.4). Catalysed by L-ribulose-5-phosphate 4-epimerase: araD (OSH18_09310), araD (OSH18_12130), ulaF (OSH18_15335).

Pyrimidine degradation, uracil => beta-alanine, thymine => 3-aminoisobutanoate (module M00046, partly present):
1. Uracil <=> 5,6-Dihydrouracil. 5,6-Dihydrouracil + NAD+ <=> Uracil + NADH + H+ (R00977, EC 1.3.1.1). Catalysed by dihydropyrimidine dehydrogenase (NAD+) subunit PreT: OSH18_20550; dihydropyrimidine dehydrogenase (NAD+) subunit PreA: preA (OSH18_20545).
2. 5,6-Dihydrouracil <=> 3-Ureidopropionate. 5,6-Dihydrouracil + H2O <=> 3-Ureidopropionate (R02269, EC 3.5.2.2). Catalysed by dihydropyrimidinase: hyuA (OSH18_17450).
3. 3-Ureidopropionate <=> beta-Alanine. Reaction R00905. No gene is listed for this step.
4. New starting compound: Thymine <=> (R)-5,6-Dihydrothymine. (R)-5,6-Dihydrothymine + NAD+ <=> Thymine + NADH + H+ (R11026, EC 1.3.1.1). Catalysed by dihydropyrimidine dehydrogenase (NAD+) subunit PreT: OSH18_20550; dihydropyrimidine dehydrogenase (NAD+) subunit PreA: preA.
5. (R)-5,6-Dihydrothymine <=> (R)-3-Ureidoisobutyrate. (R)-5,6-Dihydrothymine + H2O <=> (R)-3-Ureidoisobutyrate (R03055, EC 3.5.2.2). Catalysed by dihydropyrimidinase: hyuA.
6. (R)-3-Ureidoisobutyrate <=> (R)-3-Amino-2-methylpropanoate. Reaction R04666. No gene is listed for this step.

GABA biosynthesis, prokaryotes, putrescine => GABA (module M00136, partly present):
1. Putrescine <=> gamma-L-Glutamylputrescine. Reaction R07414. No gene is listed for this step.
2. gamma-L-Glutamylputrescine <=> gamma-Glutamyl-gamma-aminobutyraldehyde. gamma-L-Glutamylputrescine + H2O + Oxygen <=> gamma-Glutamyl-gamma-aminobutyraldehyde + Ammonia + Hydrogen peroxide (R07415, EC 1.4.3.-). Catalysed by gamma-glutamylputrescine oxidase: puuB (OSH18_01845).
3. gamma-Glutamyl-gamma-aminobutyraldehyde <=> 4-(L-gamma-Glutamylamino)butanoate. gamma-Glutamyl-gamma-aminobutyraldehyde + NAD+ + H2O <=> 4-(L-gamma-Glutamylamino)butanoate + NADH + H+ (R07417, EC 1.2.1.99). Catalysed by 4-(gamma-glutamylamino)butanal dehydrogenase: puuC (OSH18_01840). Alternatively: gamma-Glutamyl-gamma-aminobutyraldehyde + NADP+ + H2O <=> 4-(L-gamma-Glutamylamino)butanoate + NADPH + H+ (R07418, EC 1.2.1.99). Catalysed by 4-(gamma-glutamylamino)butanal dehydrogenase: puuC.
4. 4-(L-gamma-Glutamylamino)butanoate <=> 4-Aminobutanoate. 4-(L-gamma-Glutamylamino)butanoate + H2O <=> 4-Aminobutanoate + L-Glutamate (R07419, EC 3.5.1.94). Catalysed by gamma-glutamyl-gamma-aminobutyrate hydrolase: puuD (OSH18_01830).

C1-unit interconversion, prokaryotes (module M00140, partly present):
1. Tetrahydrofolate <=> 5,10-Methylenetetrahydrofolate. 5,10-Methylenetetrahydrofolate + Glycine + H2O <=> Tetrahydrofolate + L-Serine (R00945, EC 2.1.2.1). Catalysed by glycine hydroxymethyltransferase: glyA (OSH18_18805).
2. 5,10-Methylenetetrahydrofolate <=> 5,10-Methenyltetrahydrofolate. 5,10-Methylenetetrahydrofolate + NADP+ <=> 5,10-Methenyltetrahydrofolate + NADPH (R01220, EC 1.5.1.5). Catalysed by methylenetetrahydrofolate dehydrogenase (NADP+) / methenyltetrahydrofolate cyclohydrolase: folD (OSH18_06830).
3. 5,10-Methenyltetrahydrofolate <=> 10-Formyltetrahydrofolate. 5,10-Methenyltetrahydrofolate + H2O <=> 10-Formyltetrahydrofolate + H+ (R01655, EC 3.5.4.9). Catalysed by methylenetetrahydrofolate dehydrogenase (NADP+) / methenyltetrahydrofolate cyclohydrolase: folD.
4. 10-Formyltetrahydrofolate <=> Tetrahydrofolate. Reaction R00943. No gene is listed for this step.

Isoleucine biosynthesis, pyruvate => 2-oxobutanoate (module M00535, partly present):
1. Pyruvate <=> (R)-2-Methylmalate. Reaction R07399. No gene is listed for this step.
2. (R)-2-Methylmalate <=> 2-Methylmaleate. (R)-2-Methylmalate <=> 2-Methylmaleate + H2O (R03896, EC 4.2.1.35). Catalysed by 3-isopropylmalate/(R)-2-methylmalate dehydratase large subunit: leuC; 3-isopropylmalate/(R)-2-methylmalate dehydratase small subunit: leuD.
3. 2-Methylmaleate <=> D-erythro-3-Methylmalate. 2-Methylmaleate + H2O <=> D-erythro-3-Methylmalate (R03898, EC 4.2.1.35). Catalysed by 3-isopropylmalate/(R)-2-methylmalate dehydratase large subunit: leuC; 3-isopropylmalate/(R)-2-methylmalate dehydratase small subunit: leuD.
4. D-erythro-3-Methylmalate <=> 2-Oxobutanoate. 2-Oxobutanoate + CO2 + NADH + H+ <=> D-erythro-3-Methylmalate + NAD+ (R00994, EC 1.1.1.85). Catalysed by 3-isopropylmalate dehydrogenase: leuB.

Cysteine biosynthesis, methionine => cysteine (module M00609, partly present):
1. L-Methionine <=> S-Adenosyl-L-methionine. Orthophosphate + Diphosphate + S-Adenosyl-L-methionine <=> ATP + L-Methionine + H2O (R00177, EC 2.5.1.6). Catalysed by S-adenosylmethionine synthetase: metK (OSH18_17070).
2. S-Adenosyl-L-methionine <=> S-Adenosyl-L-homocysteine. Reaction R10404. No gene is listed for this step.
3. S-Adenosyl-L-homocysteine <=> S-Ribosyl-L-homocysteine. S-Adenosyl-L-homocysteine + H2O <=> S-Ribosyl-L-homocysteine + Adenine (R00194, EC 3.2.2.9). Catalysed by adenosylhomocysteine nucleosidase: mtnN (OSH18_08810).
4. S-Ribosyl-L-homocysteine <=> L-Homocysteine. S-Ribosyl-L-homocysteine <=> (S)-4,5-Dihydroxypentane-2,3-dione + L-Homocysteine (R01291, EC 4.4.1.21). Catalysed by S-ribosylhomocysteine lyase: luxS (OSH18_18225).
5. L-Homocysteine <=> L-Cystathionine. Reaction R10305. No gene is listed for this step.
6. L-Cystathionine <=> L-Cysteine. Reaction R01001. No gene is listed for this step.

Sulfoquinovose degradation, sulfoglycolytic Embden-Meyerhof pathway, beta-sulfoquinovose => (S)-DHPS (module M01049, partly present):
1. 6-Sulfo-beta-D-quinovose <=> 6-Deoxy-6-sulfo-D-fructose. Reaction R10765. No gene is listed for this step.
2. 6-Deoxy-6-sulfo-D-fructose <=> 6-Deoxy-6-sulfo-D-fructose 1-phosphate. ATP + 6-Deoxy-6-sulfo-D-fructose <=> ADP + 6-Deoxy-6-sulfo-D-fructose 1-phosphate (R10970, EC 2.7.1.184). Catalysed by sulfofructose kinase: OSH18_12245.
3. 6-Deoxy-6-sulfo-D-fructose 1-phosphate <=> (2S)-3-Sulfolactaldehyde. 6-Deoxy-6-sulfo-D-fructose 1-phosphate <=> Glycerone phosphate + (2S)-3-Sulfolactaldehyde (R10760, EC 4.1.2.57). Catalysed by sulfofructosephosphate aldolase: OSH18_12235.
4. (2S)-3-Sulfolactaldehyde <=> (2S)-2,3-Dihydroxypropane-1-sulfonate. (2S)-2,3-Dihydroxypropane-1-sulfonate + NAD+ <=> (2S)-3-Sulfolactaldehyde + NADH + H+ (R10719, EC 1.1.1.373). Catalysed by 4-hydroxybutyrate dehydrogenase / sulfolactaldehyde 3-reductase: yihU (OSH18_12240).

GDP-DDmanHep biosynthesis, sedoheptulose-7P => GDP-DDmanHep (module M01028, partly present):
1. Sedoheptulose 7-phosphate <=> D-glycero-alpha-D-manno-Heptose 7-phosphate (R09769, EC 5.3.1.28). Catalysed by D-sedoheptulose 7-phosphate isomerase: lpcA.
2. D-glycero-alpha-D-manno-Heptose 7-phosphate <=> D-glycero-alpha-D-manno-Heptose 1,7-bisphosphate. Reaction R09770. No gene is listed for this step.
3. D-glycero-alpha-D-manno-Heptose 1,7-bisphosphate <=> D-glycero-alpha-D-manno-Heptose 1-phosphate. D-glycero-alpha-D-manno-Heptose 1,7-bisphosphate + H2O <=> D-glycero-alpha-D-manno-Heptose 1-phosphate + Orthophosphate (R09771, EC 3.1.3.83). Catalysed by D-glycero-D-manno-heptose 1,7-bisphosphate phosphatase: gmhB.
4. D-glycero-alpha-D-manno-Heptose 1-phosphate <=> GDP-D-glycero-alpha-D-manno-heptose. Reaction R09772. No gene is listed for this step.

Further reactions:
  3-Oxopropanoate <=> 3-Hydroxypropanoate. 3-Hydroxypropanoate + NADP+ <=> 3-Oxopropanoate + NADPH + H+ (R09289, EC 1.1.1.-). Catalysed by 3-hydroxy acid dehydrogenase / malonic semialdehyde reductase: ydfG (OSH18_02600).
  3-Hydroxypropionyl-CoA <=> Propenoyl-CoA. 3-Hydroxypropionyl-CoA <=> Propenoyl-CoA + H2O (R03045, EC 4.2.1.17). Catalysed by 3-hydroxyacyl-CoA dehydrogenase / enoyl-CoA hydratase / 3-hydroxybutyryl-CoA epimerase: fadJ; 3-hydroxyacyl-CoA dehydrogenase / enoyl-CoA hydratase / 3-hydroxybutyryl-CoA epimerase / enoyl-CoA isomerase: fadB.
  Propenoyl-CoA <=> Propanoyl-CoA. Propanoyl-CoA + NADP+ <=> Propenoyl-CoA + NADPH + H+ (R00919, EC 1.3.1.-). Catalysed by acrylyl-CoA reductase (NADPH): OSH18_10375.
  (R)-Methylmalonyl-CoA <=> Succinyl-CoA (R00833, EC 5.4.99.2). Catalysed by methylmalonyl-CoA mutase: scpA (OSH18_17215).
  2-Hydroxymuconate <=> gamma-Oxalocrotonate (R03966, EC 5.3.2.6). Catalysed by 4-oxalocrotonate tautomerase: pptA (OSH18_02305).
  Acetaldehyde <=> Acetyl-CoA. Acetaldehyde + CoA + NAD+ <=> Acetyl-CoA + NADH + H+ (R00228, EC 1.2.1.10). Catalysed by aldehyde dehydrogenase: OSH18_19230; acetaldehyde dehydrogenase / alcohol dehydrogenase: adhE (OSH18_01500).
  2-Hydroxy-5-methyl-cis,cis-muconate <=> 2-Oxo-5-methyl-cis-muconate (R05389, EC 5.3.2.6). Catalysed by 4-oxalocrotonate tautomerase: pptA.
  Propanal <=> Propanoyl-CoA. Propanal + NAD+ + CoA <=> Propanoyl-CoA + NADH + H+ (R09097, EC 1.2.1.87). Catalysed by propionaldehyde dehydrogenase: pduP (OSH18_00545).
  3-Oxo-OPC8-CoA <=> OPC6-CoA. OPC6-CoA + Acetyl-CoA <=> CoA + 3-Oxo-OPC8-CoA (R07891, EC 2.3.1.16). Catalysed by acetyl-CoA acyltransferase: fadA, fadI.
  3-Oxo-OPC6-CoA <=> OPC4-CoA. OPC4-CoA + Acetyl-CoA <=> CoA + 3-Oxo-OPC6-CoA (R07895, EC 2.3.1.16). Catalysed by acetyl-CoA acyltransferase: fadA, fadI.
  3-Oxo-OPC4-CoA <=> (+)-7-Isojasmonic acid CoA. (+)-7-Isojasmonic acid CoA + Acetyl-CoA <=> CoA + 3-Oxo-OPC4-CoA (R07899, EC 2.3.1.16). Catalysed by acetyl-CoA acyltransferase: fadA, fadI.
  2-Oxoglutarate <=> L-Glutamate. L-Glutamate + NADP+ + H2O <=> 2-Oxoglutarate + Ammonia + NADPH + H+ (R00248, EC 1.4.1.13, 1.4.1.4). Catalysed by glutamate dehydrogenase (NADP+): gdhA (OSH18_03530); glutamate synthase (NADPH) large chain: gltB (OSH18_10210); glutamate synthase (NADPH) small chain: gltD (OSH18_10215).
  D-Erythrose 4-phosphate + Glycerone phosphate <=> Sedoheptulose 1,7-bisphosphate. Sedoheptulose 1,7-bisphosphate <=> Glycerone phosphate + D-Erythrose 4-phosphate (R01829, EC 4.1.2.13). Catalysed by fructose-bisphosphate aldolase, class II: fbaA; fructose-bisphosphate aldolase, class I: fbaB.
  5'-Methylthioadenosine <=> 5-Methylthio-D-ribose. 5'-Methylthioadenosine + H2O <=> Adenine + 5-Methylthio-D-ribose (R01401, EC 3.2.2.9). Catalysed by adenosylhomocysteine nucleosidase: mtnN.
  5'-Methylthioadenosine <=> S-Methyl-5-thio-D-ribose 1-phosphate. 5'-Methylthioadenosine + Orthophosphate <=> Adenine + S-Methyl-5-thio-D-ribose 1-phosphate (R01402, EC 2.4.2.28). Catalysed by purine-nucleoside/S-methyl-5'-thioadenosine phosphorylase / adenosine deaminase: yfiH.
  4-Methylthio-2-oxobutanoic acid <=> L-Methionine. 4-Methylthio-2-oxobutanoic acid + L-Glutamate <=> L-Methionine + 2-Oxoglutarate (R07396, EC 2.6.1.57). Catalysed by aromatic-amino-acid transaminase: tyrB.
  trans-Anhydromevalonate 5-phosphate <=> Isopentenyl phosphate. trans-Anhydromevalonate 5-phosphate <=> Isopentenyl phosphate + CO2 (R12895, EC 4.1.1.126). Catalysed by flavin prenyltransferase: ubiX.
  L-Lysine <=> D-Lysine (R00460, EC 5.1.1.10). Catalysed by amino-acid racemase: OSH18_17545.
  2-Oxoadipate <=> (R)-2-Hydroxyglutarate. 2-Oxoadipate + Oxygen <=> (R)-2-Hydroxyglutarate + CO2 (R13011, EC 1.13.11.93). Catalysed by 2-oxoadipate dioxygenase/decarboxylase: OSH18_02145.
  (R)-2-Hydroxyglutarate <=> 2-Oxoglutarate (R13036, EC 1.1.-.-). Catalysed by (R)-2-hydroxyglutarate dehydrogenase: OSH18_03165.
